Glycerolipid metabolism - Streptomyces sp. TN58
KEGG pathway sttn00561
Organism: Streptomyces sp. TN58 (Prokaryotes > Bacteria > Actinomycetota > Streptomyces)
Genes are placed on KEGG's reference pathway by orthology. The organism may not use every step.
Class: Metabolism > Lipid metabolism

Reactions
- 1-Acyl-sn-glycerol 3-phosphate => Phosphatidate. Phosphatidate + CoA <=> 1-Acyl-sn-glycerol 3-phosphate + Acyl-CoA (R02241, EC 2.3.1.51). Catalysed by 1-acyl-sn-glycerol-3-phosphate acyltransferase: BSL84_04950, BSL84_06675, BSL84_07560, BSL84_09330, BSL84_14050.
- 1,2-Diacyl-sn-glycerol => Triacylglycerol. Triacylglycerol + CoA <=> 1,2-Diacyl-sn-glycerol + Acyl-CoA (R02251, EC 2.3.1.20). Catalysed by wax synthase / diacylglycerol O-acyltransferase: BSL84_03980.
- sn-Glycerol 3-phosphate => Glycerol. sn-Glycerol 3-phosphate + H2O <=> Glycerol + Orthophosphate (R00841, EC 3.1.3.21). Catalysed by glycerol-1-phosphatase: BSL84_07720.
- Glycerol => sn-Glycerol 3-phosphate. ATP + Glycerol <=> ADP + sn-Glycerol 3-phosphate (R00847, EC 2.7.1.30). Catalysed by glycerol kinase: BSL84_01510, BSL84_07110.
- 1,2-Diacyl-sn-glycerol => Phosphatidate. ATP + 1,2-Diacyl-sn-glycerol <=> ADP + Phosphatidate (R02240, EC 2.7.1.107). Catalysed by diacylglycerol kinase (ATP): BSL84_06955.
- Digalactosyl-diacylglycerol => 1,2-Diacyl-3-beta-D-galactosyl-sn-glycerol. Digalactosyl-diacylglycerol + H2O <=> 1,2-Diacyl-3-beta-D-galactosyl-sn-glycerol + D-Galactose (R04470, EC 3.2.1.22). Catalysed by alpha-galactosidase: BSL84_28910.
- Glycerone => Glycerone phosphate. Phosphoenolpyruvate + Glycerone <=> Pyruvate + Glycerone phosphate (R01012, EC 2.7.1.121). Catalysed by phosphoenolpyruvate---glycerone phosphotransferase subunit DhaK: BSL84_01740; phosphoenolpyruvate---glycerone phosphotransferase subunit DhaL: BSL84_03565; phosphoenolpyruvate---glycerone phosphotransferase subunit DhaM: BSL84_03570.
- D-Glyceraldehyde <=> D-Glycerate. D-Glyceraldehyde + NAD+ + H2O <=> D-Glycerate + NADH + H+ (R01752, EC 1.2.1.3). Catalysed by aldehyde dehydrogenase (NAD+): BSL84_04130, BSL84_06000, BSL84_07330, BSL84_10360, BSL84_16070, BSL84_20785.
- D-Glycerate => 2-Phospho-D-glycerate. D-Glycerate + ATP <=> 2-Phospho-D-glycerate + ADP (R08572, EC 2.7.1.165). Catalysed by glycerate 2-kinase: BSL84_27810.
